One subsystem of 2702.499 (emmamglass/bacterialvaginosis_interactions), a genome-scale metabolic model of Gardnerella vaginalis: 14 reactions and 9 genes.
The model file names no subsystems; reactions are grouped by the subsystem or pathway that their identifiers have in BiGG, VMH, KEGG or MetaCyc, so a group may be only a fragment of its pathway.
The model names genes by KEGG entries, such as lpil:LIP_0154. These are probably homologs, not this organism's own genes.

1. 5-Formyltetrahydrofolate Cyclo-Ligase, EC 6.3.3.2
   5-Formyltetrahydrofolate + ATP -> ADP + Phosphate + 5-10-Methenyltetrahydrofolate  (cytosol)
   Genes: lpil:LIP_0154

2. N2-Formyl-N1-(5-phospho-D-ribosyl)glycinamide formyltransferase, EC 2.1.2.2
   N-Formyl-GAR + 2 H+ + Tetrahydrofolate <-> 5-10-Methenyltetrahydrofolate + GAR + H2O  (cytosol)
   Genes: gvg:HMPREF0421_20872

3. Methenyltetrahydrofolate Cyclohydrolase, EC 3.5.4.9
   H+ + 10-Formyltetrahydrofolate <-> H2O + 5-10-Methenyltetrahydrofolate  (cytosol)
   Genes: gvg:HMPREF0421_20985

4. Methylenetetrahydrofolate Dehydrogenase (Nadp+), EC 1.5.1.5
   NADPH + 5-10-Methenyltetrahydrofolate <-> NADP + 5-10-Methylenetetrahydrofolate  (cytosol)
   Genes: gvg:HMPREF0421_20985

5. 5-Methyltetrahydrofolate:Nad+ Oxidoreductase, EC 1.5.1.20
   5-10-Methylenetetrahydrofolate + NADH + H+ <-> NAD + 5-Methyltetrahydrofolate  (cytosol)
   Genes: gvh:HMPREF9231_0818

6. 5,10-methylenetetrahydrofolate reductase (FADH)-(NADP), EC 1.5.1.20
   NADPH + H+ + 5-10-Methylenetetrahydrofolate <-> NADP + 5-Methyltetrahydrofolate  (cytosol)
   Genes: gvh:HMPREF9231_0818

7. 5,6,7,8-Tetrahydrofolate:Nadp+ Oxidoreductase, EC 1.5.1.3
   Folate + 2 NADPH + 2 H+ <-> 2 NADP + Tetrahydrofolate  (cytosol)
   Genes: gvg:HMPREF0421_20548

8. 5,6,7,8-tetrahydrofolate:NADP+ oxidoreductase, EC 1.5.1.3
   NADP + Tetrahydrofolate <-> NADPH + H+ + Dihydrofolate  (cytosol)
   Genes: gvg:HMPREF0421_20548

9. Dihydrofolate:NAD+ oxidoreductase, EC 1.5.1.3
   NAD + Dihydrofolate <-> NADH + H+ + Folate  (cytosol)
   Genes: gvg:HMPREF0421_20548

10. 5,6,7,8-Tetrahydrofolate:NAD+ oxidoreductase, EC 1.5.1.3
   2 NAD + Tetrahydrofolate <-> 2 NADH + 2 H+ + Folate  (cytosol)
   Genes: gvg:HMPREF0421_20548

11. Dihydrofolate:NADP+ oxidoreductase, EC 1.5.1.3
   NADP + Dihydrofolate <-> NADPH + H+ + Folate  (cytosol)
   Genes: gvg:HMPREF0421_20548

12. 5,6,7,8-Tetrahydrofolate:NAD+ oxidoreductase, EC 1.5.1.3
   NADH + H+ + Dihydrofolate <-> NAD + Tetrahydrofolate  (cytosol)
   Genes: gvg:HMPREF0421_20548

13. 10-Formyltetrahydrofolate:L-methionyl-tRNA N-formyltransferase, EC 2.1.2.9
   L-Methionyl-tRNA + 10-Formyltetrahydrofolate <-> N-Formylmethionyl-tRNA + H+ + Tetrahydrofolate  (cytosol)
   Genes: tmr:Tmar_0918 or gvg:HMPREF0421_20794 or exm:U719_10860

14. Formate--Tetrahydrofolate Ligase, EC 6.3.4.3
   ATP + Formate + Tetrahydrofolate <-> ADP + Phosphate + 10-Formyltetrahydrofolate  (cytosol)
   Genes: gvg:HMPREF0421_20275

Subsystem: One carbon pool by folate